Fatty acid elongation (even-chain) in Homo sapiens
Subsystem of blankName (saracardoso/Metabolic_Models), a genome-scale metabolic model of Homo sapiens. It holds 20 reactions and 15 genes.

reaction | equation | compartment | EC | gene rule | PMID
MAR02190 | H+ + malonyl-CoA + palmitoyl-CoA → 3-oxooctadecanoyl-CoA + CO2 + CoA | cytosol | 2.3.1.199 | ELOVL5 or ELOVL1 or ELOVL4 or ELOVL3 or ELOVL7 or ELOVL6 or ELOVL2 | 16564093, 19505953, 17583696, 12032166, 11567032
MAR02191 | 3-oxooctadecanoyl-CoA + H+ + NADPH → 3-hydroxyoctadecanoyl-CoA + NADP+ | cytosol | 1.1.1.330 | HSD17B12 | 10479480, 12482854
MAR02193 | 3-hydroxyoctadecanoyl-CoA → (2E)-octadecenoyl-CoA + H2O | cytosol | 4.2.1.134 | HACD3 or HIGD2A or HACD1 or HACD4 or HACD2 | 16564093, 4379659
MAR02194 | (2E)-octadecenoyl-CoA + H+ + NADPH → NADP+ + stearoyl-CoA | cytosol | 1.3.1.93 | TECR or TECRL | 12482854, 10479480
MAR02201 | H+ + malonyl-CoA + stearoyl-CoA → 3-oxoeicosanoyl-CoA + CO2 + CoA | cytosol | 2.3.1.199 | ELOVL5 or ELOVL1 or ELOVL4 or ELOVL3 or ELOVL7 or ELOVL6 or ELOVL2 | 10479480
MAR02202 | 3-oxoeicosanoyl-CoA + H+ + NADPH → 3-hydroxyeicosanoyl-CoA + NADP+ | cytosol | 1.1.1.330 | HSD17B12 | 10479480
MAR02203 | 3-hydroxyeicosanoyl-CoA → (2E)-eicosenoyl-CoA + H2O | cytosol | 4.2.1.134 | HACD3 or HIGD2A or HACD1 or HACD4 or HACD2 | 10479480
MAR02204 | (2E)-eicosenoyl-CoA + H+ + NADPH → eicosanoyl-CoA + NADP+ | cytosol | 1.3.1.93 | TECR or TECRL | 10479480
MAR02205 | eicosanoyl-CoA + H+ + malonyl-CoA → 3-oxodocosanoyl-CoA + CO2 + CoA | cytosol | 2.3.1.199 | ELOVL5 or ELOVL1 or ELOVL4 or ELOVL3 or ELOVL7 or ELOVL6 or ELOVL2 | 10479480, 19826053
MAR02208 | 3-oxodocosanoyl-CoA + H+ + NADPH → 3-hydroxydocosanoyl-CoA + NADP+ | cytosol | 1.1.1.330 | HSD17B12 | 10479480
MAR02209 | 3-hydroxydocosanoyl-CoA → (2E)-docosenoyl-CoA + H2O | cytosol | 4.2.1.134 | HACD3 or HIGD2A or HACD1 or HACD4 or HACD2 | 10479480
MAR02210 | (2E)-docosenoyl-CoA + H+ + NADPH → docosanoyl-CoA + NADP+ | cytosol | 1.3.1.93 | TECR or TECRL | 10479480
MAR02211 | docosanoyl-CoA + H+ + malonyl-CoA → 3-oxotetracosanoyl-CoA + CO2 + CoA | cytosol | 2.3.1.199 | ELOVL5 or ELOVL1 or ELOVL4 or ELOVL3 or ELOVL7 or ELOVL6 or ELOVL2 | 10479480
MAR02212 | 3-oxotetracosanoyl-CoA + H+ + NADPH → 3-hydroxytetracosanoyl-CoA + NADP+ | cytosol | 1.1.1.330 | HSD17B12 | 10479480
MAR02213 | 3-hydroxytetracosanoyl-CoA → (2E)-tetracosenoyl-CoA + H2O | cytosol | 4.2.1.134 | HACD3 or HIGD2A or HACD1 or HACD4 or HACD2 | 10479480
MAR02214 | (2E)-tetracosenoyl-CoA + H+ + NADPH → NADP+ + tetracosanoyl-CoA | cytosol | 1.3.1.93 | TECR or TECRL | 10479480
MAR02215 | H+ + malonyl-CoA + tetracosanoyl-CoA → 3-oxohexacosanoyl-CoA + CO2 + CoA | cytosol | 2.3.1.199 | ELOVL5 or ELOVL1 or ELOVL4 or ELOVL3 or ELOVL7 or ELOVL6 or ELOVL2 | 18728184, 16036915
MAR02217 | 3-oxohexacosanoyl-CoA + H+ + NADPH → 3-hydroxyhexacosanoyl-CoA + NADP+ | cytosol | 1.1.1.330 | HSD17B12 | -
MAR02218 | 3-hydroxyhexacosanoyl-CoA → (2E)-hexacosenoyl-CoA + H2O | cytosol | 4.2.1.134 | HACD3 or HIGD2A or HACD1 or HACD4 or HACD2 | -
MAR02219 | (2E)-hexacosenoyl-CoA + H+ + NADPH → hexacosanoyl-CoA + NADP+ | cytosol | 1.3.1.93 | TECR or TECRL | -